One subsystem of 74426.49 (emmamglass/Bacterial_Pathogens_GENRE_Database), a genome-scale metabolic model of Collinsella aerofaciens: 34 reactions and 10 genes.
The model file names no subsystems; reactions are grouped by the subsystem or pathway that their identifiers have in BiGG, VMH, KEGG or MetaCyc, so a group may be only a fragment of its pathway.
Identifiers like caer:CSV91_05275 are KEGG genes, often of other species, which seem to stand in for this genome's matching genes.

reaction | equation | compartment | EC | gene rule | PMID
2enoyl-acp reductase (c4:0) | Butyryl-ACP + NAD ⇌ But-2-enoyl-[acyl-carrier protein] + NADH + 2 H+ | cytosol | 1.3.1.9, 2.3.1.86 | caer:CSV91_05275 | -
Crotonoyl-[Acyl-Carrier-Protein] Hydratase | (R)-3-Hydroxybutanoyl-[acyl-carrier protein] ⇌ H2O + But-2-enoyl-[acyl-carrier protein] | cytosol | 4.2.1.58 | caer:CSV91_05250 | -
C-acyltransferase(decarboxylating, oxoacyl- and enoyl-reducing) | Myristoyl-ACP + NAD ⇌ (2E)-Tetradecenoyl-[acp] + NADH + 2 H+ | cytosol | 1.3.1.9, 2.3.1.86 | caer:CSV91_05275 | -
Fatty-Acid Synthase | HMA ⇌ H2O + (2E)-Tetradecenoyl-[acp] | cytosol | 2.3.1.85, 2.3.1.86, 4.2.1.59 | caer:CSV91_05250 | -
Trans Dodec-2-Enoyl-[Acp] Reductase | Dodecanoyl-ACP + NAD ⇌ (2E)-Dodecenoyl-[acp] + NADH + 2 H+ | cytosol | 1.3.1.9, 2.3.1.86 | caer:CSV91_05275 | -
Fatty-Acid Synthase | D-3-Hydroxydodecanoyl-[acp] ⇌ H2O + (2E)-Dodecenoyl-[acp] | cytosol | 2.3.1.85, 2.3.1.86, 4.2.1.58 | caer:CSV91_05250 | -
Trans-Octadec-2-Enoyl-[Acyl-Carrier-Protein] Reductase | Stearoyl-[acyl-carrier protein] + NAD ⇌ (2E)-Octadecenoyl-[acp] + NADH + H+ | cytosol | 1.3.1.-, 1.3.1.9 | caer:CSV91_05275 | -
3-Hydroxyacyl-Thioester Dehydratase | 3-Hydroxystearoyl-[acp] ⇌ H2O + (2E)-Octadecenoyl-[acp] | cytosol | 4.2.1.- | caer:CSV91_05250 | -
2enoyl-acp reductase (c16:0) | hexadecanoyl-acp + NAD ⇌ (2E)-Hexadecenoyl-[acp] + NADH + H+ | cytosol | 1.3.1.9, 2.3.1.86 | caer:CSV91_05275 | -
Fatty-Acid Synthase | 2 H+ + R-3-hydroxypalmitoyl-acyl-carrierprotein- ⇌ H2O + (2E)-Hexadecenoyl-[acp] | cytosol | 2.3.1.85, 2.3.1.86, 4.2.1.61 | caer:CSV91_05250 | -
Trans Oct-2-Enoyl-[Acp] Reductase | Octanoyl-ACP + NAD ⇌ (2E)-Octenoyl-[acp] + NADH + H+ | cytosol | 1.3.1.9, 2.3.1.86 | caer:CSV91_05275 | -
Fatty-Acid Synthase | (R)-3-Hydroxyoctanoyl-[acyl-carrier protein] ⇌ H2O + (2E)-Octenoyl-[acp] | cytosol | 2.3.1.85, 2.3.1.86, 4.2.1.58 | caer:CSV91_05250 | -
2enoyl-acp reductase (c10:0) | Decanoyl-ACP + NAD ⇌ (2E)-Decenoyl-[acp] + NADH + 2 H+ | cytosol | 1.3.1.9, 2.3.1.86 | caer:CSV91_05275 | -
Fatty-Acid Synthase | (R)-3-Hydroxydecanoyl-[acyl-carrier protein] ⇌ H2O + H+ + (2E)-Decenoyl-[acp] | cytosol | 2.3.1.85, 2.3.1.86, 4.2.1.58 | caer:CSV91_05250 | -
Trans Hex-2-Enoyl-[Acp]-Reductase | Hexanoyl-ACP + NAD ⇌ (2E)-Hexenoyl-[acp] + NADH + H+ | cytosol | 1.3.1.9, 2.3.1.86 | caer:CSV91_05275 | -
Fatty-Acid Synthase | D-3-Hydroxyhexanoyl-[acp] ⇌ H2O + (2E)-Hexenoyl-[acp] | cytosol | 2.3.1.85, 2.3.1.86, 4.2.1.58 | caer:CSV91_05250 | -
ACCOACr | ATP + Acetyl-CoA + H2CO3 → Malonyl-CoA + ADP + Phosphate + H+ | cytosol | 6.4.1.2 | caer:CSV91_05255 or lfr:LC40_0226 or caer:CSV91_05245 | -
FabD | H+ + Malonyl-CoA + ACP ⇌ CoA + Malonyl-acyl-carrierprotein- | cytosol | 2.3.1.39, 2.3.1.85, 2.3.1.86 | caer:CSV91_05270 | -
3-oxo-hexanoyl-[acyl-carrier protein] synthase | Malonyl-acyl-carrierprotein- + Butyryl-ACP ⇌ CO2 + 3-Oxohexanoyl-[acp] + ACP | cytosol | 2.3.1.179, 2.3.1.180, 2.3.1.41 | caer:CSV91_05260 | -
3-Hydroxyhexanoyl-[Acyl-Carrier Protein] Reductase | D-3-Hydroxyhexanoyl-[acp] + NADP ⇌ 3-Oxohexanoyl-[acp] + NADPH | cytosol | 1.1.1.100, 2.3.1.85, 2.3.1.86 | caer:CSV91_06025 or caer:CSV91_05265 or caer:CSV91_00265 | -
3-oxoacyl-[acyl-carrier-protein] synthase | Myristoyl-ACP + Malonyl-acyl-carrierprotein- ⇌ CO2 + 3-oxohexadecanoyl-acp + ACP | cytosol | 2.3.1.179, 2.3.1.180, 2.3.1.41 | caer:CSV91_05260 | -
(3R)-3-Hydroxypalmitoyl-[acyl-carrier-protein]:NADP+ oxidoreductase | R-3-hydroxypalmitoyl-acyl-carrierprotein- + NADP + 2 H+ ⇌ 3-oxohexadecanoyl-acp + NADPH | cytosol | 1.1.1.100, 2.3.1.85, 2.3.1.86 | caer:CSV91_06025 or caer:CSV91_05265 or caer:CSV91_00265 | -
3-oxo-decanoyl-[acyl-carrier protein] synthase | Octanoyl-ACP + Malonyl-acyl-carrierprotein- ⇌ CO2 + 3-oxodecanoyl-acp + ACP | cytosol | 2.3.1.179, 2.3.1.180, 2.3.1.41 | caer:CSV91_05260 | -
(3R)-3-Hydroxydecanoyl-[acyl-carrier-protein]:NADP+ oxidoreductase | (R)-3-Hydroxydecanoyl-[acyl-carrier protein] + NADP ⇌ 3-oxodecanoyl-acp + NADPH + H+ | cytosol | 1.1.1.100, 2.3.1.85, 2.3.1.86 | caer:CSV91_06025 or caer:CSV91_05265 or caer:CSV91_00265 | -
Beta-Ketoacyl-Acp Synthetase | Dodecanoyl-ACP + Malonyl-acyl-carrierprotein- ⇌ CO2 + 3-oxotetradecanoyl-acp + ACP | cytosol | 2.3.1.179, 2.3.1.180, 2.3.1.41 | caer:CSV91_05260 | -
3-Oxo-Meristoyl-[Acyl-Carrier Protein] Reductase | HMA + NADP ⇌ 3-oxotetradecanoyl-acp + NADPH | cytosol | 1.1.1.100, 2.3.1.85, 2.3.1.86 | caer:CSV91_06025 or caer:CSV91_05265 or caer:CSV91_00265 | -
3-oxo-octanoyl-[acyl-carrier protein] synthase | H+ + Hexanoyl-ACP + Malonyl-acyl-carrierprotein- ⇌ CO2 + 3-oxooctanoyl-acp + ACP | cytosol | 2.3.1.179, 2.3.1.180, 2.3.1.41 | caer:CSV91_05260 | -
(3R)-3-Hydroxyoctanoyl-[acyl-carrier-protein]:NADP+ oxidoreductase | (R)-3-Hydroxyoctanoyl-[acyl-carrier protein] + NADP ⇌ 3-oxooctanoyl-acp + NADPH + H+ | cytosol | 1.1.1.100, 2.3.1.85, 2.3.1.86 | caer:CSV91_06025 or caer:CSV91_05265 or caer:CSV91_00265 | -
Acetoacetyl-[Acyl-Carrier Protein] Synthase | Acetyl-ACP + Malonyl-acyl-carrierprotein- ⇌ CO2 + Acetoacetyl-ACP + ACP | cytosol | 2.3.1.179, 2.3.1.180, 2.3.1.41 | caer:CSV91_05260 | -
(3R)-3-Hydroxybutanoyl-[acyl-carrier protein]:NADP+ oxidoreductase | (R)-3-Hydroxybutanoyl-[acyl-carrier protein] + NADP ⇌ Acetoacetyl-ACP + NADPH | cytosol | 1.1.1.100, 2.3.1.85, 2.3.1.86 | caer:CSV91_06025 or caer:CSV91_05265 or caer:CSV91_00265 | -
3-oxo-dodecanoyl-[acyl-carrier protein] synthase | Decanoyl-ACP + Malonyl-acyl-carrierprotein- ⇌ CO2 + 3-oxododecanoyl-acp + ACP | cytosol | 2.3.1.179, 2.3.1.180, 2.3.1.41 | caer:CSV91_05260 | -
3-Oxo-Dodecanoyl-[Acyl-Carrier Protein] Reductase | D-3-Hydroxydodecanoyl-[acp] + NADP ⇌ 3-oxododecanoyl-acp + NADPH | cytosol | 1.1.1.100, 2.3.1.85, 2.3.1.86 | caer:CSV91_06025 or caer:CSV91_05265 or caer:CSV91_00265 | -
3-Oxoacyl-[Acyl-Carrier-Protein] Synthase Homolog | H+ + hexadecanoyl-acp + Malonyl-acyl-carrierprotein- ⇌ CO2 + ACP + 3-Oxostearoyl-[acp] | cytosol | 2.3.1.-, 2.3.1.179, 2.3.1.41 | caer:CSV91_05260 | -
3-oxoacyl-[acyl-carrier-protein] reductase | 3-Oxostearoyl-[acp] + NADPH + H+ ⇌ 3-Hydroxystearoyl-[acp] + NADP | cytosol | 1.1.1.100 | caer:CSV91_06025 or caer:CSV91_05265 or caer:CSV91_00265 | -

Genes: caer:CSV91_05275, caer:CSV91_05255, lfr:LC40_0226, caer:CSV91_05245, caer:CSV91_06025, caer:CSV91_05265, caer:CSV91_00265, caer:CSV91_05260, caer:CSV91_05270, caer:CSV91_05250

Subsystem: Fatty acid biosynthesis